A KEGG organism pathway
Organism: Pseudoxanthomonas suwonensis J1 (Prokaryotes > Bacteria > other Gammaproteobacteria > Pseudoxanthomonas)
The steps and any description are KEGG's general ones. This genome's genes are matched to them by orthology.

[Reaction sequence 1]
Step 1: Acetyl-CoA + Oxaloacetate <=> Citrate. Citrate + CoA <=> Acetyl-CoA + H2O + Oxaloacetate (R00351, EC 2.3.3.1, 2.3.3.5). Catalysed by citrate synthase: WQ53_03580, gltA (WQ53_04200); 2-methylcitrate synthase: WQ53_03570.
Step 2: Citrate <=> Isocitrate. Citrate <=> cis-Aconitate + H2O (R01325, EC 4.2.1.3). Catalysed by aconitate hydratase 2 / 2-methylisocitrate dehydratase: WQ53_14970; aconitate hydratase A / 2-methylisocitrate dehydratase: acnA (WQ53_14955). Then: Isocitrate <=> cis-Aconitate + H2O (R01900, EC 4.2.1.3). Catalysed by aconitate hydratase 2 / 2-methylisocitrate dehydratase: WQ53_14970; aconitate hydratase A / 2-methylisocitrate dehydratase: acnA. Alternatively: Citrate <=> Isocitrate (R01324, EC 4.2.1.3). Catalysed by aconitate hydratase 2 / 2-methylisocitrate dehydratase: WQ53_14970; aconitate hydratase A / 2-methylisocitrate dehydratase: acnA.
Step 3: Isocitrate => 2-Oxoglutarate. Isocitrate + NADP+ <=> Oxalosuccinate + NADPH + H+ (R01899, EC 1.1.1.42). Catalysed by isocitrate dehydrogenase: WQ53_08205. Then: Oxalosuccinate <=> 2-Oxoglutarate + CO2 (R00268, EC 1.1.1.42). Catalysed by isocitrate dehydrogenase: WQ53_08205. Alternatively: Isocitrate + NADP+ <=> 2-Oxoglutarate + CO2 + NADPH + H+ (R00267, EC 1.1.1.42). Catalysed by isocitrate dehydrogenase: WQ53_08205. Alternatively: Isocitrate + NAD+ <=> 2-Oxoglutarate + CO2 + NADH + H+ (R00709, EC 1.1.1.41). Catalysed by isocitrate dehydrogenase (NAD+): WQ53_02245.
Step 4: 2-Oxoglutarate + Enzyme N6-(lipoyl)lysine => [Dihydrolipoyllysine-residue succinyltransferase] S-succinyldihydrolipoyllysine. 2-Oxoglutarate + Thiamin diphosphate <=> 3-Carboxy-1-hydroxypropyl-ThPP + CO2 (R00621, EC 1.2.4.2). Catalysed by 2-oxoglutarate dehydrogenase E1 component: sucA (WQ53_14470). Then: 3-Carboxy-1-hydroxypropyl-ThPP + Enzyme N6-(lipoyl)lysine <=> [Dihydrolipoyllysine-residue succinyltransferase] S-succinyldihydrolipoyllysine + Thiamin diphosphate (R03316, EC 1.2.4.2). Catalysed by 2-oxoglutarate dehydrogenase E1 component: sucA. Alternatively: 2-Oxoglutarate + Enzyme N6-(lipoyl)lysine <=> [Dihydrolipoyllysine-residue succinyltransferase] S-succinyldihydrolipoyllysine + CO2 (R01700, EC 1.2.4.2). Catalysed by 2-oxoglutarate dehydrogenase E1 component: sucA.
Step 5: [Dihydrolipoyllysine-residue succinyltransferase] S-succinyldihydrolipoyllysine <=> Succinyl-CoA + Enzyme N6-(dihydrolipoyl)lysine. Succinyl-CoA + Enzyme N6-(dihydrolipoyl)lysine <=> CoA + [Dihydrolipoyllysine-residue succinyltransferase] S-succinyldihydrolipoyllysine (R02570, EC 2.3.1.61). Catalysed by 2-oxoglutarate dehydrogenase E2 component (dihydrolipoamide succinyltransferase): WQ53_14465.
Step 6: Enzyme N6-(dihydrolipoyl)lysine <=> Enzyme N6-(lipoyl)lysine. Enzyme N6-(dihydrolipoyl)lysine + NAD+ <=> Enzyme N6-(lipoyl)lysine + NADH + H+ (R07618, EC 1.8.1.4). Catalysed by dihydrolipoyl dehydrogenase: WQ53_14460, WQ53_06220.
Step 7: Succinyl-CoA <=> Succinate. ATP + Succinate + CoA <=> ADP + Orthophosphate + Succinyl-CoA (R00405, EC 6.2.1.5). Catalysed by succinyl-CoA synthetase alpha subunit: WQ53_04340; succinyl-CoA synthetase beta subunit: sucC (WQ53_04345).
Step 8: Succinate <=> Fumarate. Quinone + Succinate <=> Hydroquinone + Fumarate (R02164, EC 1.3.5.1). Catalysed by succinate dehydrogenase flavoprotein subunit: WQ53_00850; succinate dehydrogenase iron-sulfur subunit: WQ53_00845; succinate dehydrogenase cytochrome b subunit: WQ53_00860; succinate dehydrogenase membrane anchor subunit: WQ53_00855.
Step 9: Fumarate <=> (S)-Malate. (S)-Malate <=> Fumarate + H2O (R01082, EC 4.2.1.2). Catalysed by fumarate hydratase, class I: WQ53_14625; fumarate hydratase, class II: aspA (WQ53_14500).
Step 10: (S)-Malate <=> Oxaloacetate. (S)-Malate + NAD+ <=> Oxaloacetate + NADH + H+ (R00342, EC 1.1.1.37). Catalysed by malate dehydrogenase: WQ53_03595.

[Reaction sequence 2]
Step 1: Pyruvate + Thiamin diphosphate => 2-(alpha-Hydroxyethyl)thiamine diphosphate. Pyruvate + Thiamin diphosphate <=> 2-(alpha-Hydroxyethyl)thiamine diphosphate + CO2 (R00014, EC 1.2.4.1). Catalysed by pyruvate dehydrogenase E1 component: aceE (WQ53_09805).
Step 2: 2-(alpha-Hydroxyethyl)thiamine diphosphate + Enzyme N6-(lipoyl)lysine <=> [Dihydrolipoyllysine-residue acetyltransferase] S-acetyldihydrolipoyllysine + Thiamin diphosphate (R03270, EC 1.2.4.1). Catalysed by pyruvate dehydrogenase E1 component: aceE.
Step 3: [Dihydrolipoyllysine-residue acetyltransferase] S-acetyldihydrolipoyllysine <=> Acetyl-CoA + Enzyme N6-(dihydrolipoyl)lysine. Acetyl-CoA + Enzyme N6-(dihydrolipoyl)lysine <=> CoA + [Dihydrolipoyllysine-residue acetyltransferase] S-acetyldihydrolipoyllysine (R02569, EC 2.3.1.12). Catalysed by pyruvate dehydrogenase E2 component (dihydrolipoyllysine-residue acetyltransferase): WQ53_06225.
  Alternative to steps 1-3: Pyruvate => Acetyl-CoA. Pyruvate + CoA + NAD+ <=> Acetyl-CoA + CO2 + NADH + H+ (R00209, EC 1.2.1.104). Catalysed by pyruvate dehydrogenase E1 component: aceE; dihydrolipoyl dehydrogenase: WQ53_14460, WQ53_06220; pyruvate dehydrogenase E2 component (dihydrolipoyllysine-residue acetyltransferase): WQ53_06225.
Step 4: Enzyme N6-(dihydrolipoyl)lysine <=> Enzyme N6-(lipoyl)lysine. Reaction R07618 (WQ53_14460, WQ53_06220), as in step 6 of reaction sequence 1.

The pathway described above: Citrate cycle (TCA cycle) - Pseudoxanthomonas suwonensis J1
KEGG pathway psuw00020
Class: Metabolism > Carbohydrate metabolism

[Modules complete in this genome]
  Citrate cycle, first carbon oxidation, oxaloacetate => 2-oxoglutarate (M00010)
  Citrate cycle, second carbon oxidation, 2-oxoglutarate => oxaloacetate (M00011)
  Citrate cycle (TCA cycle, Krebs cycle) (M00009)
  Pyruvate oxidation, pyruvate => acetyl-CoA (M00307)
  Methylcitrate cycle (M00982)
